Nitrogen metabolism in Ralstonia pickettii 12J
Subsystem of KBase model GCF_000020205.1, a genome-scale metabolic model of Ralstonia pickettii 12J. It holds 8 reactions and 8 genes.
The model file names no subsystems; reactions are grouped by the subsystem or pathway that their identifiers have in BiGG, VMH, KEGG or MetaCyc, so a group may be only a fragment of its pathway.

- H2O + NO + Oxidized azurin <-> 2 H+ + Nitrite + Reduced azurin in the cytosol. nitric-oxide:oxidized azurin oxidoreductase (EC 1.7.2.1), encoded by RPIC_RS19885.
- 3 NADH + 5 H+ + Nitrite -> 2 H2O + 3 NAD + NH3 in the cytosol. ammonium-hydroxide:NADP+ oxidoreductase (EC 1.6.6.-, 1.7.1.15, 1.7.1.4), encoded by RPIC_RS20615 and RPIC_RS20625 and RPIC_RS20610 and RPIC_RS20620.
- 3 NADPH + 5 H+ + Nitrite -> 2 H2O + 3 NADP + NH3 in the cytosol. Nitrite reductase (NAD(P)H) (EC 1.7.1.4), encoded by (RPIC_RS20610 and RPIC_RS20620) or RPIC_RS20615.
- H+ + H2CO3 <-> H2O + CO2 in the cytosol. carbonate hydro-lyase (carbon-dioxide-forming) (EC 4.2.1.1), encoded by RPIC_RS00610.
- NADH + 2 O2 + 2 NO <-> NAD + H+ + 2 Nitrate in the cytosol. nitric oxide, NAD(P)H2:oxygen oxidoreductase (EC 1.14.12.17), encoded by RPIC_RS17895.
- NADPH + 2 O2 + 2 NO <-> NADP + H+ + 2 Nitrate in the cytosol. nitric oxide, NADPH2:oxygen oxidoreductase (EC 1.14.12.17), encoded by RPIC_RS17895.
- H+ + H2CO3 + Cyanate <-> CO2 + Carbamate in the cytosol. Cyanate C-N-lyase (EC 4.2.1.104), encoded by RPIC_RS24255.
- 2 H+ + Carbamate <-> CO2 + NH3 in the cytosol. carbamate hydro-lyase (EC 3.5.1.110, 4.2.1.104), encoded by RPIC_RS24255.